One subsystem of target_model_Cluster03_t1pks_t3pks_nrps (kaist-sbml/gem), a genome-scale metabolic model of an organism or community that the file does not name: 3 reactions and 8 genes.

reaction | equation | compartment | EC | gene rule | PMID
Aldehyde:NAD+ oxidoreductase | perillyl aldehyde + Nicotinamide adenine dinucleotide + H2O ⇌ 2 H+ + perillate + Nicotinamide adenine dinucleotide - reduced | cytoplasm | - | SVEN_RS17835 | -
3-hydroxy-2,6-dimethyl-5-methylene-heptanoyl-CoA hydro-lyase | H2O + cis-2-Methyl-5-isopropylhexa-2,5-dienoyl-CoA ⇌ 3-Hydroxy-2,6-dimethyl-5-methylene-heptanoyl-CoA | cytoplasm | - | SVEN_RS28785 or SVEN_RS02310 or SVEN_RS27670 or SVEN_RS15340 or SVEN_RS08145 or SVEN_RS01330 or SVEN_RS00115 | -
trans-2-Methyl-5-isopropylhexa-2,5-dienoyl-CoA hydro-lyase | trans-2-Methyl-5-isopropylhexa-2,5-dienoyl-CoA + H2O ⇌ 3-Hydroxy-2,6-dimethyl-5-methylene-heptanoyl-CoA | cytoplasm | - | SVEN_RS28785 or SVEN_RS02310 or SVEN_RS27670 or SVEN_RS15340 or SVEN_RS08145 or SVEN_RS01330 or SVEN_RS00115 | -

Genes: SVEN_RS17835, SVEN_RS28785, SVEN_RS02310, SVEN_RS27670, SVEN_RS15340, SVEN_RS08145, SVEN_RS01330, SVEN_RS00115

Subsystem: Limonene and pinene degradation